Gut microbiome atlas model msp_0075: Reactions with no subsystem (part 2 of 3)
Organism: Lachnospiraceae bacterium GAM79 / [Clostridium] sp. CAG:91 & sp. 2789STDY5834873 (metagenomic species pangenome msp_0075)
572 reactions.

reaction | equation | compartment | EC | gene rule | PMID
glycerol-3-phosphate acyltransferase (C16:1) | Glycerol-3-phosphate + Hexadecenoyl-ACP -> ACP + 1-hexadec-9-enoyl-sn-glycerol 3-phosphate | cytosol | 2.3.1.15 | - | -
Lysophospholipase L1 (2-acylglycerophosphotidate, n-C16:1) (periplasm) | H2O + 1-hexadec-9-enoyl-sn-glycerol 3-phosphate -> H+ + Glycerol-3-phosphate + hexadecenoate | cytosol | 3.1.1.5 | - | -
glycerol-3-phosphate acyltransferase (C18:0) | Glycerol-3-phosphate + Octadecanoyl-ACP -> ACP + 1-octadecanoyl-sn-glycerol 3-phosphate | cytosol | 2.3.1.15 | - | -
1-octadecanoyl-sn-glycerol 3-phosphate O-acyltransferase (n-C18:0) | Octadecanoyl-ACP + 1-octadecanoyl-sn-glycerol 3-phosphate -> ACP + 1,2-dioctadecanoyl-sn-glycerol 3-phosphate | cytosol | 2.3.1.51 | - | -
Phosphatidate phosphatase (n-C18:0) | H2O + 1,2-dioctadecanoyl-sn-glycerol 3-phosphate -> Phosphate + H+ + 1,2-Diacyl-sn-glycerol dioctadecanoyl | cytosol | 3.1.3.4 | - | -
diacylglycerol kinase (n-C18:0) | ATP + 1,2-Diacyl-sn-glycerol dioctadecanoyl -> ADP + 1,2-dioctadecanoyl-sn-glycerol 3-phosphate | cytosol | 2.7.1.107 | - | -
Lysophospholipase L1 (2-acylglycerophosphotidate, n-C18:0) (periplasm) | H2O + 1-octadecanoyl-sn-glycerol 3-phosphate -> H+ + Glycerol-3-phosphate + ocdca | cytosol | 3.1.1.5 | - | -
palmitoyl-glycerol-3-phosphate O-acyltransferase | Glycerol-3-phosphate + Palmitoyl-CoA -> CoA + 1-hexadecanoyl-sn-glycerol 3-phosphate | cytosol | 2.3.1.15 | - | -
palmitoyl-1-acylglycerol-3-phosphate O-acyltransferase | Palmitoyl-CoA + 1-hexadecanoyl-sn-glycerol 3-phosphate -> CoA + 1,2-dihexadecanoyl-sn-glycerol 3-phosphate | cytosol | 2.3.1.51 | - | -
Phosphatidate phosphatase (n-C16:0) | H2O + 1,2-dihexadecanoyl-sn-glycerol 3-phosphate -> Phosphate + H+ + 1,2-Diacyl-sn-glycerol dihexadecanoyl | cytosol | 3.1.3.4 | - | -
diacylglycerol kinase (n-C16:0) | ATP + 1,2-Diacyl-sn-glycerol dihexadecanoyl -> ADP + 1,2-dihexadecanoyl-sn-glycerol 3-phosphate | cytosol | 2.7.1.107 | - | -
isoheptadecanoyl-glycerol-3-phosphate O-acyltransferase | Glycerol-3-phosphate + fa11coa -> CoA + 1-isoheptadecanoyl-sn-glycerol 3-phosphate | cytosol | 2.3.1.15 | - | -
isoheptadecanoyl-1-acylglycerol-3-phosphate O-acyltransferase | fa11coa + 1-isoheptadecanoyl-sn-glycerol 3-phosphate -> CoA + 1,2-diisoheptadecanoyl-sn-glycerol 3-phosphate | cytosol | 2.3.1.51 | - | -
isoheptadecanoyl-phosphatidic acid phosphatase | H2O + 1,2-diisoheptadecanoyl-sn-glycerol 3-phosphate -> Phosphate + H+ + 1,2-Diisoheptadecanoyl-sn-glycerol | cytosol | 3.1.3.4 | - | -
isoheptadecanoyl-Diacylglycerol kinase | ATP + 1,2-Diisoheptadecanoyl-sn-glycerol -> ADP + 1,2-diisoheptadecanoyl-sn-glycerol 3-phosphate | cytosol | 2.7.1.107 | - | -
anteisoheptadecanoyl-glycerol-3-phosphate O-acyltransferase | Glycerol-3-phosphate + fa12coa -> CoA + 1-anteisoheptadecanoyl-sn-glycerol 3-phosphate | cytosol | 2.3.1.15 | - | -
anteisoheptadecanoyl-1-acylglycerol-3-phosphate O-acyltransferase | fa12coa + 1-anteisoheptadecanoyl-sn-glycerol 3-phosphate -> CoA + 1,2-dianteisoheptadecanoyl-sn-glycerol 3-phosphate | cytosol | 2.3.1.51 | - | -
anteisoheptadecanoyl-phosphatidic acid phosphatase | H2O + 1,2-dianteisoheptadecanoyl-sn-glycerol 3-phosphate -> Phosphate + H+ + 1,2-Dianteisoheptadecanoyl-sn-glycerol | cytosol | 3.1.3.4 | - | -
anteisoheptadecanoyl-Diacylglycerol kinase | ATP + 1,2-Dianteisoheptadecanoyl-sn-glycerol -> ADP + 1,2-dianteisoheptadecanoyl-sn-glycerol 3-phosphate | cytosol | 2.7.1.107 | - | -
isotetradecanoyl-glycerol-3-phosphate O-acyltransferase | Glycerol-3-phosphate + fa1coa -> CoA + 1-isotetradecanoyl-sn-glycerol 3-phosphate | cytosol | 2.3.1.15 | - | -
isotetradecanoyl-1-acylglycerol-3-phosphate O-acyltransferase | fa1coa + 1-isotetradecanoyl-sn-glycerol 3-phosphate -> CoA + 1,2-diisotetradecanoyl-sn-glycerol 3-phosphate | cytosol | 2.3.1.51 | - | -
isotetradecanoyl-phosphatidic acid phosphatase | H2O + 1,2-diisotetradecanoyl-sn-glycerol 3-phosphate -> Phosphate + H+ + 1,2-Diisotetradecanoyl-sn-glycerol | cytosol | 3.1.3.4 | - | -
isotetradecanoyl-Diacylglycerol kinase | ATP + 1,2-Diisotetradecanoyl-sn-glycerol -> ADP + 1,2-diisotetradecanoyl-sn-glycerol 3-phosphate | cytosol | 2.7.1.107 | - | -
isopentadecanoyl-glycerol-3-phosphate O-acyltransferase | Glycerol-3-phosphate + fa3coa -> CoA + 1-isopentadecanoyl-sn-glycerol 3-phosphate | cytosol | 2.3.1.15 | - | -
isopentadecanoyl-1-acylglycerol-3-phosphate O-acyltransferase | fa3coa + 1-isopentadecanoyl-sn-glycerol 3-phosphate -> CoA + 1,2-diisopentadecanoyl-sn-glycerol 3-phosphate | cytosol | 2.3.1.51 | - | -
isopentadecanoyl-phosphatidic acid phosphatase | H2O + 1,2-diisopentadecanoyl-sn-glycerol 3-phosphate -> Phosphate + H+ + 1,2-Diisopentadecanoyl-sn-glycerol | cytosol | 3.1.3.4 | - | -
isopentadecanoyl-Diacylglycerol kinase | ATP + 1,2-Diisopentadecanoyl-sn-glycerol -> ADP + 1,2-diisopentadecanoyl-sn-glycerol 3-phosphate | cytosol | 2.7.1.107 | - | -
anteisopentadecanoyl-glycerol-3-phosphate O-acyltransferase | Glycerol-3-phosphate + fa4coa -> CoA + 1-anteisopentadecanoyl-sn-glycerol 3-phosphate | cytosol | 2.3.1.15 | - | -
anteisopentadecanoyl-1-acylglycerol-3-phosphate O-acyltransferase | fa4coa + 1-anteisopentadecanoyl-sn-glycerol 3-phosphate -> CoA + 1,2-dianteisopentadecanoyl-sn-glycerol 3-phosphate | cytosol | 2.3.1.51 | - | -
anteisopentadecanoyl-phosphatidic acid phosphatase | H2O + 1,2-dianteisopentadecanoyl-sn-glycerol 3-phosphate -> Phosphate + H+ + 1,2-Dianteisopentadecanoyl-sn-glycerol | cytosol | 3.1.3.4 | - | -
anteisopentadecanoyl-Diacylglycerol kinase | ATP + 1,2-Dianteisopentadecanoyl-sn-glycerol -> ADP + 1,2-dianteisopentadecanoyl-sn-glycerol 3-phosphate | cytosol | 2.7.1.107 | - | -
isohexadecanoyl-glycerol-3-phosphate O-acyltransferase | Glycerol-3-phosphate + fa6coa -> CoA + 1-isohexadecanoyl-sn-glycerol 3-phosphate | cytosol | 2.3.1.15 | - | -
isohexadecanoyl-1-acylglycerol-3-phosphate O-acyltransferase | fa6coa + 1-isohexadecanoyl-sn-glycerol 3-phosphate -> CoA + 1,2-diisohexadecanoyl-sn-glycerol 3-phosphate | cytosol | 2.3.1.51 | - | -
isohexadecanoyl-phosphatidic acid phosphatase | H2O + 1,2-diisohexadecanoyl-sn-glycerol 3-phosphate -> Phosphate + H+ + 1,2-Diisohexadecanoyl-sn-glycerol | cytosol | 3.1.3.4 | - | -
isohexadecanoyl-Diacylglycerol kinase | ATP + 1,2-Diisohexadecanoyl-sn-glycerol -> ADP + 1,2-diisohexadecanoyl-sn-glycerol 3-phosphate | cytosol | 2.7.1.107 | - | -
2-acyl-glycerophospho-ethanolamine acyltransferase (n-C18:0) | ATP + H+ + ocdca + 2-Acyl-sn-glycero-3-phosphoethanolamine (n-C18:0) -> PPi + AMP + phosphatidylethanolamine dioctadecanoyl | cytosol | 2.3.1.40 | - | -
2-acyl-glycerophospho-glycerol acyltransferase (n-C18:0) | ATP + H+ + ocdca + 2-Acyl-sn-glycero-3-phosphoglycerol octadecanoyl -> PPi + AMP + Phosphatidylglycerol dioctadecanoyl | cytosol | 2.3.1.40 | - | -
fatty-acid-CoA ligase (octadecanoate transport via vectoral Co-A coupling) | ATP + CoA + H+ + ocdca -> PPi + AMP + strcoa | cytosol | 6.2.1.3 | - | -
stearoyl-1-acylglycerol-3-phosphate O-acyltransferase | strcoa + 1-octadecanoyl-sn-glycerol 3-phosphate -> CoA + 1,2-dioctadecanoyl-sn-glycerol 3-phosphate | cytosol | 2.3.1.51 | - | -
2-acyl-glycerophospho-ethanolamine acyltransferase (n-C16:1) | ATP + H+ + hexadecenoate + 2-Acyl-sn-glycero-3-phosphoethanolamine hexadec-9-enoyl -> PPi + AMP + phosphatidylethanolamine dihexadec-9enoyl | cytosol | 2.3.1.40 | - | -
2-acyl-glycerophospho-glycerol acyltransferase (n-C16:1) | ATP + H+ + hexadecenoate + 2-Acyl-sn-glycero-3-phosphoglycerol hexadec-9-enoyl -> PPi + AMP + Phosphatidylglycerol dihexadec-9-enoyl | cytosol | 2.3.1.40 | - | -
fatty-acid-CoA ligase (hexadecenoate transport via vectoral Co-A coupling) | ATP + CoA + H+ + hexadecenoate -> PPi + AMP + Hexadecenoyl-CoA | cytosol | 6.2.1.3 | - | -
2-acyl-glycerophospho-ethanolamine acyltransferase (n-C16:0) | ATP + H+ + Palmitate + 2-Acyl-sn-glycero-3-phosphoethanolamine (n-C16:0) -> PPi + AMP + phosphatidylethanolamine dihexadecanoyl | cytosol | 2.3.1.40 | - | -
2-acyl-glycerophospho-glycerol acyltransferase (n-C16:0) | ATP + H+ + Palmitate + 2-Acyl-sn-glycero-3-phosphoglycerol hexadecanoyl -> PPi + AMP + Phosphatidylglycerol dihexadecanoyl | cytosol | 2.3.1.40 | - | -
2-acyl-glycerophospho-ethanolamine acyltransferase (n-C18:1) | ATP + H+ + octadecenoate + 2-Acyl-sn-glycero-3-phosphoethanolamine octadec-11-enoyl -> PPi + AMP + phosphatidylethanolamine dioctadec-11-enoyl | cytosol | 2.3.1.40 | - | -
2-acyl-glycerophospho-glycerol acyltransferase (n-C18:1) | ATP + H+ + octadecenoate + 2-Acyl-sn-glycero-3-phosphoglycerol octadec-11-enoyl -> PPi + AMP + Phosphatidylglycerol dioctadec-11-enoyl | cytosol | 2.3.1.40 | - | -
fatty-acid-CoA ligase (octadecenoate transport via vectoral Co-A coupling) | ATP + CoA + H+ + octadecenoate -> PPi + AMP + Octadecenoyl-CoA | cytosol | 6.2.1.3 | - | -
Lysophospholipase L1 (2-acylglycerophosphotidate, n-C14:1) (periplasm) | H2O + 1-tetradec-7-enoyl-sn-glycerol 3-phosphate -> H+ + Glycerol-3-phosphate + tetradecenoate | cytosol | 3.1.1.5 | - | -
2-acyl-glycerophospho-ethanolamine acyltransferase (n-C14:1) | ATP + H+ + tetradecenoate + 2-Acyl-sn-glycero-3-phosphoethanolamine tetradec-7-enoyl -> PPi + AMP + phosphatidylethanolamine ditetradec-7-enoyl | cytosol | 2.3.1.40 | - | -
2-acyl-glycerophospho-glycerol acyltransferase (n-C14:1) | ATP + H+ + tetradecenoate + 2-Acyl-sn-glycero-3-phosphoglycerol tetradec-7-enoyl -> PPi + AMP + Phosphatidylglycerol ditetradec-7-enoyl | cytosol | 2.3.1.40 | - | -
fatty-acid-CoA ligase (tetradecenoate transport via vectoral Co-A coupling) | ATP + CoA + H+ + tetradecenoate -> PPi + AMP + Tetradecenoyl-CoA | cytosol | 6.2.1.3 | - | -
Phosphatidate phosphatase (n-C12:0) | H2O + 1,2-didodecanoyl-sn-glycerol 3-phosphate -> Phosphate + H+ + 1,2-Diacyl-sn-glycerol didodecanoyl | cytosol | 3.1.3.4 | - | -
diacylglycerol kinase (n-C12:0) | ATP + 1,2-Diacyl-sn-glycerol didodecanoyl -> ADP + 1,2-didodecanoyl-sn-glycerol 3-phosphate | cytosol | 2.7.1.107 | - | -
Phosphatidate phosphatase (n-C18:1) | H2O + 1,2-dioctadec-11-enoyl-sn-glycerol 3-phosphate -> Phosphate + H+ + 1,2-Diacyl-sn-glycerol dioctadec-11-enoyl | cytosol | 3.1.3.4 | - | -
diacylglycerol kinase (n-C18:1) | ATP + 1,2-Diacyl-sn-glycerol dioctadec-11-enoyl -> ADP + 1,2-dioctadec-11-enoyl-sn-glycerol 3-phosphate | cytosol | 2.7.1.107 | - | -
Phosphatidate phosphatase (n-C16:1) | H2O + 1,2-dihexadec-9-enoyl-sn-glycerol 3-phosphate -> Phosphate + H+ + 1,2-Diacyl-sn-glycerol dihexadec-9-enoyl | cytosol | 3.1.3.4 | - | -
diacylglycerol kinase (n-C16:1) | ATP + 1,2-Diacyl-sn-glycerol dihexadec-9-enoyl -> ADP + 1,2-dihexadec-9-enoyl-sn-glycerol 3-phosphate | cytosol | 2.7.1.107 | - | -
Phosphatidate phosphatase (n-C14:1) | H2O + 1,2-ditetradec-7-enoyl-sn-glycerol 3-phosphate -> Phosphate + H+ + 1,2-Diacyl-sn-glycerol ditetradec-7-enoyl | cytosol | 3.1.3.4 | - | -
diacylglycerol kinase (n-C14:1) | ATP + 1,2-Diacyl-sn-glycerol ditetradec-7-enoyl -> ADP + 1,2-ditetradec-7-enoyl-sn-glycerol 3-phosphate | cytosol | 2.7.1.107 | - | -
Lysophospholipase L1 (2-acylglycerophosphotidate, n-C14:0) (periplasm) | H2O + 1-tetradecanoyl-sn-glycerol 3-phosphate -> H+ + Glycerol-3-phosphate + Myristic acid | cytosol | 3.1.1.5 | - | -
2-acyl-glycerophospho-ethanolamine acyltransferase (n-C14:0) | ATP + H+ + Myristic acid + 2-Acyl-sn-glycero-3-phosphoethanolamine tetradecanoyl -> PPi + AMP + phosphatidylethanolamine ditetradecanoyl | cytosol | 2.3.1.40 | - | -
2-acyl-glycerophospho-glycerol acyltransferase (n-C14:0) | ATP + H+ + Myristic acid + 2-Acyl-sn-glycero-3-phosphoglycerol tetradecanoyl -> PPi + AMP + Phosphatidylglycerol ditetradecanoyl | cytosol | 2.3.1.40 | - | -
myristoyl-1-acylglycerol-3-phosphate O-acyltransferase | Myristoyl-CoA + 1-tetradecanoyl-sn-glycerol 3-phosphate -> CoA + 1,2-ditetradecanoyl-sn-glycerol 3-phosphate | cytosol | 2.3.1.51 | - | -
Phosphatidate phosphatase (n-C14:0) | H2O + 1,2-ditetradecanoyl-sn-glycerol 3-phosphate -> Phosphate + H+ + 1,2-Diacyl-sn-glycerol ditetradecanoyl | cytosol | 3.1.3.4 | - | -
diacylglycerol kinase (n-C14:0) | ATP + 1,2-Diacyl-sn-glycerol ditetradecanoyl -> ADP + 1,2-ditetradecanoyl-sn-glycerol 3-phosphate | cytosol | 2.7.1.107 | - | -
Lysophospholipase L1 (2-acylglycerophosphotidate, n-C12:0) (periplasm) | H2O + 1-dodecanoyl-sn-glycerol 3-phosphate -> H+ + Glycerol-3-phosphate + ddca | cytosol | 3.1.1.5 | - | -
2-acyl-glycerophospho-ethanolamine acyltransferase (n-C12:0) | ATP + H+ + ddca + 2-Acyl-sn-glycero-3-phosphoethanolamine dodecanoyl -> PPi + AMP + phosphatidylethanolamine didodecanoyl | cytosol | 2.3.1.40 | - | -
2-acyl-glycerophospho-glycerol acyltransferase (n-C12:0) | ATP + H+ + ddca + 2-Acyl-sn-glycero-3-phosphoglycerol dodecanoyl -> PPi + AMP + Phosphatidylglycerol didodecanoyl | cytosol | 2.3.1.40 | - | -
fatty-acid-CoA ligase (dodecanoate transport via vectoral Co-A coupling) | ATP + CoA + H+ + ddca -> PPi + AMP + Lauroyl-CoA | cytosol | 6.2.1.3 | - | -
Glycerone phosphate phosphohydrolase (alkaline optimum) | H2O + Glycerone-phosphate -> Phosphate + H+ + Glycerone | cytosol | 3.1.3.1 | - | -
D-Galactose:NAD+ 1-oxidoreductase | NADH + Dulcose -> NAD + 3 H+ + Galactose | cytosol | 1.1.1.21 | - | -
aldose-1-epimerase | beta D-Galactose <-> Galactose | cytosol | 5.1.3.3 | - | -
D-Galactose:NADP+ 1-oxidoreductase | NADPH + Dulcose -> NADP + 3 H+ + Galactose | cytosol | 1.1.1.21 | - | -
sn-Glycero-3-phospho-1-inositol glycerophosphohydrolase | H2O + sn-glycero-3-Phospho-1-inositol -> Glycerol-3-phosphate + L-Inositol | cytosol | 3.1.4.44, 3.1.4.46 | - | -
5-Methyltetrahyfrofolate:(acceptor) oxidoreductase | 5-10-Methylenetetrahydrofolate + FADH2 <-> FAD + 5-Methyltetrahydrofolate | cytosol | 1.5.1.20, 1.7.99.5 | - | -
Phenol sulfate sulfohydrolase | H2O + Arylsulfate -> Sulfate + H+ + Phenol | cytosol | 3.1.6.1 | - | -
S-(5-deoxy-D-ribos-5-yl)-L-homocysteine homocysteine-lyase | H2O + S-Ribosylhomocysteine -> D-Ribose + Homocysteine | cytosol | 4.4.1.21 | - | -
N-D-ribosylpurine ribohydrolase | H2O + Nebularine <-> D-Ribose + Purine | cytosol | 3.2.2.1 | - | -
Purine nucleoside:orthophosphate ribosyltransferase | Phosphate + H+ + Nebularine <-> Purine + Ribose 1-phosphate | cytosol | 2.4.2.1 | - | -
Pyrimidine-nucleoside:orthophosphate alpha-D-ribosyltransferase | Phosphate + N-D-Ribosylpyrimidine <-> Pyrimidine + Ribose 1-phosphate | cytosol | 2.4.2.2 | - | -
citrate hydro-lyase | Citrate <-> Isocitrate | cytosol | 4.2.1.3 | - | -
Cellobiose 2-epimerase | CELB <-> D-Glucosyl-D-mannose | cytosol | 5.1.3.11 | - | -
alpha-D-Glucosiduronate glucuronohydrolase | H2O + alpha-D-Glucuronoside -> Alcohol + Glucuronate | cytosol | 3.2.1.139 | - | -
Bilirubin beta-diglucuronide glucuronosohydrolase | 2 H2O + 6 H+ + Bilirubin-bisglucuronoside + Donor <-> 2 Glucuronate + D-Urobilinogen + Oxidized donor | cytosol | 1.-.-.-, 3.2.1.31 | - | -
donor:hydrogen-peroxide oxidoreductase | H2O2 + Donor <-> 2 H2O + Oxidized donor | cytosol | 1.11.1.7, 1.11.1.16 | - | -
Lactose 6-phosphate galactohydrolase | H2O + Lactose-6-phosphate -> Phosphate + H+ + LACT | cytosol | 3.2.1.23 | - | -
Lactose galactohydrolase | H2O + LACT -> D-Glucose + Galactose | cytosol | 3.2.1.108, 3.2.1.23 | - | -
butanoate:NAD+ delta2-oxidoreductase | NADH + H+ + 2-Butenoate -> NAD + Butyrate | cytosol | 1.3.1.31 | - | -
Dihydrolipoamide:NAD+ oxidoreductase | NAD + Dihydrolipoamide <-> NADH + H+ + Lipoamide | cytosol | 1.8.1.4 | - | -
Isomaltose 6-alpha-D-glucanohydrolase | H2O + Brachiose -> 2 D-Glucose | cytosol | 3.2.1.10 | - | -
N-Sulfo-D-glucosamine sulfohydrolase | H2O + N-Sulfo-D-glucosamine -> Sulfate + GLUM | cytosol | 3.10.1.1 | - | -
Pyrimidine-5'-nucleotide phosphoribo(deoxyribo)hydrolase | H2O + Pyrimidine 5'-nucleotide -> 3 H+ + ribose-5-phosphate + Pyrimidine | cytosol | 3.2.2.10 | - | -
Shikimate:NADP+ 5-oxidoreductase | NADPH + H+ + 5-Dehydroshikimate -> NADP + Shikimate | cytosol | 1.1.1.25 | - | -
Allantoin amidohydrolase | H2O + Allantoin -> H+ + Allantoate | cytosol | 3.5.2.5 | - | -
O-Succinyl-L-homoserine succinate-lyase (adding cysteine) | Succinate + Cystathionine <-> L-Cysteine + O-Succinyl-L-homoserine | cytosol | 2.5.1.48, 4.2.99.9 | - | -
Lactaldehyde:NAD+ 1-oxidoreductase | NADH + H+ + 2-Oxopropanal -> NAD + Lactaldehyde | cytosol | 1.1.1.21 | - | -
Propane-1,2-diol:NAD+ 1-oxidoreductase | NADPH + H+ + Lactaldehyde -> NADP + 1,2-Propanediol | cytosol | 1.1.1.21 | - | -
2-Acyl-sn-glycero-3-phosphocholine acylhydrolase | H2O + 3-Lysolecithin -> Carboxylic acid + H+ + Glycerophosphocholine | cytosol | 3.1.1.5 | - | -
(R)-10-Hydroxystearate 10-hydro-lyase | H2O + Oleate -> (R)-10-Hydroxystearate | cytosol | 4.2.1.53 | - | -
D-O-Phosphoserine phosphohydrolase | H2O + D-O-Phosphoserine -> Phosphate + H+ + D-Serine | cytosol | 3.1.3.3 | - | -
2-Propyn-1-al:NAD+ oxidoreductase | H2O + NAD + 2-Propyn-1-al -> NADH + 2 H+ + Propynoate | cytosol | 1.2.1.3 | - | -
dTDPglucose 4-epimerase | dTDPglucose <-> dTDP-galactose | cytosol | 5.1.3.2 | - | -
2-Acetolactate methylmutase | 2-Oxo-3-hydroxyisovalerate -> ALCTT | cytosol | 5.4.99.3, 1.1.1.86 | - | -
3'-Ribonucleotide phosphohydrolase | H2O + 3'-Ribonucleotide -> Phosphate + H+ + Ribonucleoside | cytosol | 3.1.3.6 | - | -
(2R,3S)-2,3-dimethylmalate hydro-lyase (dimethylmaleate-forming) | (2R,3S)-2,3-Dimethylmalate <-> H2O + Dimethylmaleic acid | cytosol | 4.2.1.85 | - | -
Nucleoside-2',3'-cyclic-phosphate 3'-nucleotidohydrolase | H2O + 2',3'-Cyclic nucleotide -> Nucleoside 3'-phosphate | cytosol | 3.1.4.16 | - | -
Galactosylglycerol galactohydrolase | H2O + Galactosylglycerol -> Glycerol + Galactose | cytosol | 3.2.1.23 | - | -
(S,S)-Butane-2,3-diol:NAD+ oxidoreductase | NAD + (S,S)-2,3-Butanediol <-> NADH + H+ + (S)-Acetoin | cytosol | 1.1.1.76 | - | -
Digalactosylceramide galactohydrolase | H2O + Digalactosylceramide -> Galactose + Cerebroside | cytosol | 3.2.1.22 | - | -
L-Glutaminyl-peptide gamma-gluramyltransferase (cyclizing) | H+ + L-Glutaminyl-peptide -> NH3 + 5-Oxoprolyl-peptide | cytosol | 2.3.2.5 | - | -
N-Acetylmuramoyl-Ala amidohydrolase | H2O + N-Acetylmuramoyl-Ala <-> L-Alanine + N-Acetyl-D-muramoate | cytosol | 3.5.1.28 | - | -
N-Acetylmuramoyl-Ala amidohydrolase | H2O + N-Acetylmuramoyl-Ala <-> L-Alanine + N-Acetylmuramate | cytosol | 3.5.1.28 | - | -
Trihexosylceramide N-acetylhexosaminohydrolase | H2O + Globoside -> N-Acetyl-D-chondrosamine + Trihexosylceramide | cytosol | 3.2.1.52 | - | -
3-Phospho-D-erythronate hydro-lyase | 3-Phospho-D-erythronate <-> H2O + Phosphoenol-4-deoxy-3-tetrulosonate | cytosol | 4.2.1.11 | - | -
(S)-4-Amino-5-oxopentanoate:NADP+ 5-oxidoreductase | NADP + Phosphate + L-Glutamate1-semialdehyde <-> NADPH + L-Glutamyl 1-phosphate | cytosol | 1.2.1.41 | - | -
Androstan-3alpha,17beta-diol:NAD+ oxidoreductase | NADH + H+ + Androstanolone -> NAD + Androstan-3alpha,17beta-diol | cytosol | 1.1.1.53 | - | -
Glycodeoxycholate amidohydrolase | H2O + Glycodeoxycholate <-> Glycine + Deoxycholate | cytosol | 3.5.1.24 | - | -
Taurodeoxycholate amidohydrolase | H2O + Taurodeoxycholate <-> Taurine + Deoxycholate | cytosol | 3.5.1.24 | - | -
1-(1-Alkenyl)-sn-glycero-3-phosphocholine acylhydrolase | H2O + 1-Alkenylglycerophosphocholine -> H+ + Glycerophosphocholine + Alkenate | cytosol | 3.1.1.5 | - | -
UDPgalactose:beta-D-galactosyl-1,4-N-acetyl-D-glucosamine | UDP-galactose + N-Acetyllactosamine <-> UDP + alpha-D-Galactosyl-1,3-beta-D-galactosyl-1,4-N-acetyl-D-glucosamine | cytosol | 2.4.1.87 | - | -
UDPgalactose:beta-D-galactosyl-beta-1,4-N-acetyl-D-glucosaminyl- | UDP-galactose + beta-D-Galactosyl-beta-1,4-N-acetyl-D-glucosaminylglycopeptide <-> UDP + alpha-D-Galactosyl-1,3-D-galactosylbeta-1,4-N-acetyglucosaminyl- glycopeptide | cytosol | 2.4.1.87 | - | -
ATP:L-methione S-adenosyltransferase | H2O + ATP + Selenomethionine <-> Phosphate + PPi + Se-Adenosylselenomethionine | cytosol | 2.5.1.6 | - | -
dTDP-6-deoxy-L-mannose:NADP+ 4-oxidoreductase | NADPH + H+ + GDP-4-oxo-L-rhamnose -> NADP + GDP-L-rhamnose | cytosol | 1.1.1.133 | - | -
rxn03282 | NAD + 5beta-Cholestane-3alpha,7alpha,26-triol <-> NADH + H+ + 3alpha,7alpha-Dihydroxy-5beta-cholestan-26-al | cytosol | 1.1.1.1 | - | -
3alpha,7alpha-Dihydroxy-5beta-cholestan-26-al:NAD+ oxidoreductase | H2O + NAD + 3alpha,7alpha-Dihydroxy-5beta-cholestan-26-al -> NADH + 2 H+ + 3alpha,7alpha-Dihydroxy-5beta-cholestanate | cytosol | 1.2.1.3 | - | -
Bilirubin beta-diglucuronide glucuronosohydrolase | 2 H2O + 4 H+ + Bilirubin-bisglucuronoside -> 2 Glucuronate + D-Urobilinogen | cytosol | 3.2.1.31 | - | -
Undecaprenyl-diphospho-N-acetylmuramoyl-(N-acetylglucosamine)- | ATP + NH3 + Undecaprenyl-diphospho-N-acetylmuramoyl--N-acetylglucosamine-L-ala-D-glu-meso-2-6-diaminopimeloyl-D-ala-D-ala -> ADP + Phosphate + H+ + Undecaprenyl-diphospho-N-acetylmuramoyl-(N-acetylglucosamine)-L-alanyl-D-glutaminyl-meso-2,6-diaminopimeloyl-D-alanyl-D-alanine | cytosol | 6.3.1.2 | - | -
Gal-beta1->3GalNAc-beta1->4Gal-beta1->4Glc-beta1->1'Cer | H2O + GA1 -> Galactose + GA2 | cytosol | 3.2.1.23 | - | -
beta-D-Galactosyl-1,4-beta-D-glucosylceramide | H2O + GA2 -> N-Acetyl-D-chondrosamine + LacCer | cytosol | 3.2.1.52 | - | -
Acylneuraminyl hydrolase | H2O + GQ1 -> Neu5Ac + GT1b | cytosol | 3.2.1.18 | - | -
rxn03467 | H2O + GT1b -> Neu5Ac + GD1b | cytosol | 3.2.1.18 | - | -
rxn03548 | trans-3-Chloro-2-propene-1-ol -> 2 H+ + 3-Chloroallyl aldehyde | cytosol | 1.1.1.1 | - | -
ADPglucose:sn-glycerol-3-phosphate 2-beta-D-glucosyltransferase | H2O + 3-Chloroallyl aldehyde -> 3 H+ + cis-3-Chloroacrylic acid | cytosol | 1.2.1.3 | - | -
rxn03549 | cis-3-Chloro-2-propene-1-ol -> 2 H+ + 3-Chloroallyl aldehyde | cytosol | 1.1.1.1 | - | -
beta-D-Galactopyranosyl-(13)-N-acetyl-D-hexosamine:phosphate | Phosphate + H+ + Lacto-N-biose <-> N-Acetyl-D-glucosamine + D-Galactose 1-phosphate | cytosol | 2.4.1.211 | - | -
D-galactose 1-phosphatase | H2O + D-Galactose 1-phosphate -> Phosphate + H+ + Galactose | cytosol | 3.1.3.10 | - | -
trans-hexaprenyltranstransferase | Isopentenyldiphosphate + all-trans-Hexaprenyl diphosphate -> PPi + all-trans-Heptaprenyl diphosphate | cytosol | 2.5.1.30 | - | -
rxn12008 | Isopentenyldiphosphate + all-trans-Heptaprenyl diphosphate -> PPi + Farnesylfarnesylgeraniol | cytosol | 2.5.1.- | - | -
(E)-octaprenyl-diphosphate:isopentenyl-diphosphate | Isopentenyldiphosphate + Farnesylfarnesylgeraniol -> PPi + Solanesyl diphosphate | cytosol | 2.5.1.11 | - | -
(E)-nonaprenyl-diphosphate:isopentenyl-diphosphatenonaprenyltranstransferase | Isopentenyldiphosphate + Solanesyl diphosphate -> PPi + all trans Decaprenyl diphosphate | cytosol | 2.5.1.- | - | -
di-trans,poly-cis-decaprenyl-diphosphate:isopentenyl-diphosphate | Isopentenyldiphosphate + all trans Decaprenyl diphosphate -> PPi + Bactoprenyl diphosphate | cytosol | 2.5.1.31 | - | -
murein polymerizing transglycosylase 2 (three linked units) | Undecaprenyl-diphospho-N-acetylmuramoyl--N-acetylglucosamine-L-ala-D-glu-meso-2-6-diaminopimeloyl-D-ala-D-ala + two linked disacharide pentapeptide murein units (uncrosslinked, middle of chain) <-> Bactoprenyl diphosphate + three linked disacharide pentapeptide murein units (uncrosslinked, middle of chain) | cytosol | - | - | -
murein crosslinking transpeptidase 1A:(A2pm->D-ala) (periplasm) | three linked disacharide pentapeptide murein units (uncrosslinked, middle of chain) <-> 2 D-Alanine + three disacharide linked murein units (pentapeptide crosslinked tetrapeptide (A2pm->D-ala) tetrapeptide corsslinked tetrapeptide (A2pm->D-ala)) (middle of chain) | cytosol | - | - | -
D-alanine:oxygen oxidoreductase (deaminating) | H2O + O2 + D-Alanine -> NH3 + Pyruvate + H2O2 | cytosol | 1.4.3.3, 1.4.3.19 | - | -
murein D,D-carboxypeptidase (murein5px4p) (periplasm) | H2O + two disacharide linked murein units, pentapeptide crosslinked tetrapeptide (A2pm->D-ala) (middle of chain) <-> D-Alanine + two disacharide linked murein units, tetrapeptide corsslinked tetrapeptide (A2pm->D-ala) (middle of chain) | cytosol | 3.4.16.4 | - | -
murein D,D-carboxypeptidase (murein5px4px4p) (periplasm) | H2O + three disacharide linked murein units (pentapeptide crosslinked tetrapeptide (A2pm->D-ala) tetrapeptide corsslinked tetrapeptide (A2pm->D-ala)) (middle of chain) <-> D-Alanine + three disacharide linked murein units (tetrapeptide crosslinked tetrapeptide (A2pm->D-ala) & tetrapeptide corsslinked tetrapeptide (A2pm->D-ala)) (middle of chain) | cytosol | 3.4.16.4 | - | -
murein D,D-carboxypeptidase (murein5p5p) (periplasm) | H2O + two linked disacharide pentapeptide murein units (uncrosslinked, middle of chain) <-> D-Alanine + two linked disacharide pentapeptide and tetrapeptide murein units (uncrosslinked, middle of chain) | cytosol | 3.4.16.4 | - | -
murein D,D-carboxypeptidase (murein5p4p) (periplasm) | H2O + two linked disacharide pentapeptide and tetrapeptide murein units (uncrosslinked, middle of chain) <-> D-Alanine + two linked disacharide tetrapeptide murein units (uncrosslinked, middle of chain) | cytosol | 3.4.16.4 | - | -
murein D,D-carboxypeptidase (murein5p3p) (periplasm) | H2O + two linked disacharide pentapeptide and tripeptide murein units (uncrosslinked, middle of chain) <-> D-Alanine + two linked disacharide tetrapeptide and tripeptide murein units (uncrosslinked, middle of chain) | cytosol | 3.4.16.4 | - | -
murein L,D-carboxypeptidase (murein4p4p) (periplasm) | H2O + two linked disacharide tetrapeptide murein units (uncrosslinked, middle of chain) <-> D-Alanine + two linked disacharide tetrapeptide and tripeptide murein units (uncrosslinked, middle of chain) | cytosol | 3.4.17.13 | - | -
murein L,D-carboxypeptidase (murein4p3p) (periplasm) | H2O + two linked disacharide tetrapeptide and tripeptide murein units (uncrosslinked, middle of chain) <-> D-Alanine + two linked disacharide tripeptide murein units (uncrosslinked, middle of chain) | cytosol | 3.4.17.13 | - | -
D-alanine-poly(phosphoribitol) ligase | 45 ATP + 45 D-Alanine + Prenol-45n teichoic acid -> 45 PPi + 45 AMP + Prenol-45n teichoic acid-alanine substituted | cytosol | 6.1.1.13 | - | -
Teichoic acid (D-alanine substituted) export | Prenol-45n teichoic acid-alanine substituted + Peptidoglycan polymer (n-1 subunits) -> Undecaprenylphosphate + glycerol teichoic acid (n=45), linked, D-ala substituted | cytosol | 3.6.3.40 | - | -
murein D,D-endopeptidase (murein5px4p) (periplasm) | H2O + two disacharide linked murein units, pentapeptide crosslinked tetrapeptide (A2pm->D-ala) (middle of chain) <-> two linked disacharide pentapeptide and tetrapeptide murein units (uncrosslinked, middle of chain) | cytosol | - | - | -
nitric oxide, NAD(P)H2:oxygen oxidoreductase | NADH + 2 O2 + 2 NO -> NAD + H+ + 2 Nitrate | cytosol | 1.14.12.17 | - | -
Nitrite:(acceptor) oxidoreductase | 2 H+ + 2 Cytochrome c2+ + Nitrate -> H2O + Nitrite + 2 Cytochrome c3+ | cytosol | 1.7.99.4 | - | -
nitric oxide, NADPH2:oxygen oxidoreductase | NADPH + 2 O2 + 2 NO -> NADP + H+ + 2 Nitrate | cytosol | 1.14.12.17 | - | -
S-adenosyl-L-methionine:(E)-prop-1-ene-1,2,3-tricarboxylate | S-Adenosyl-L-methionine + trans-Aconitate -> S-Adenosyl-homocysteine + (E)-3-(Methoxycarbonyl)pent-2-enedioate | cytosol | 2.1.1.144 | - | -
L-serine:NADP+ 3-oxidoreductase | NADPH + H+ + 2-Aminomalonate semialdehyde -> NADP + L-Serine | cytosol | 1.1.1.276 | - | -
2,3-Dihydroxybenzoate:L-serine ligase | ATP + L-Serine + 2,3-Dihydroxybenzoate -> ADP + Phosphate + H+ + 2,3-Dihydroxy-N-benzoyl-L-serine | cytosol | 6.3.2.14 | - | -
2,3-Dihydroxybenzoate:L-serine ligase | ATP + L-Serine + 2,3-Dihydroxybenzoate -> PPi + AMP + 2,3-Dihydroxy-N-benzoyl-L-serine | cytosol | 6.3.2.14 | - | -
Phosphatidylserine syntase (Ecoli) | L-Serine + CDP-diacylglycerol -> CMP + phosphatidylserine (Ecoli) | cytosol | 2.7.8.8 | - | -
Phosphatidylserine decarboxylase (Ecoli) | H+ + phosphatidylserine (Ecoli) -> CO2 + Phosphatidylethanolamine (Ecoli) | cytosol | 4.1.1.65 | - | -
rxn04866 | NADPH + H+ + GDP-4-keto-6-L-deoxygalactose -> NADP + GDP-L-fucose | cytosol | 1.1.1.271 | - | -
GDP-L-fucose:beta-D-galactosyl-N-acetyl-D-glucosaminyl-R | GDP-L-fucose + 1,3-beta-D-Galactosyl-N-acetyl-D-glucosaminyl-R <-> GDP + 1,3-beta-D-Galactosyl-(alpha-1,4-L-fucosyl)-N-acetyl-D-glucosaminyl- R | cytosol | 2.4.1.65 | - | -
GDP-L-fucose:1,4-beta-D-galactosyl-N-acetyl-D-glucosaminyl-R | GDP-L-fucose + 1,4-beta-Galactosyl-N-acetyl-D-glucosaminyl-R <-> GDP + 1,4-beta-D-Galactosyl-(alpha-1,3-L-fucosyl)-N-acetyl-D-glucosaminyl- R | cytosol | 2.4.1.152 | - | -
GDP-L-fucose:beta-D-galactosyl-R 2-fucosyltransferase | GDP-L-fucose + beta-D-Galactosyl-R <-> GDP + alpha-L-Fucosyl-1,2-beta-D-galactosyl-R | cytosol | 2.4.1.69 | - | -
L-iditol:NAD+ 2-oxidoreductase | NADH + H+ + L-Sorbose -> NAD + L-Iditol | cytosol | 1.1.1.14 | - | -
5'-ribonucleotide phosphohydrolase | H2O + 5'-Ribonucleotide -> Phosphate + H+ + Ribonucleoside | cytosol | 3.1.3.5 | - | -
S-prenyl-L-cysteine:oxygen oxidoreductase | H2O + O2 + Prenyl-L-cysteine -> H2O2 + L-Cysteine + Prenal | cytosol | 1.8.3.5 | - | -
FACOAL140(ISO) | ATP + CoA + H+ + fa1 -> PPi + AMP + fa1coa | cytosol | 6.2.1.3 | - | -
FACOAL150(anteiso) | ATP + CoA + H+ + fa4 -> PPi + AMP + fa4coa | cytosol | 6.2.1.3 | - | -
FACOAL150(ISO) | ATP + CoA + H+ + fa3 -> PPi + AMP + fa3coa | cytosol | 6.2.1.3 | - | -
FACOAL160(ISO) | ATP + CoA + H+ + fa6 -> PPi + AMP + fa6coa | cytosol | 6.2.1.3 | - | -
FACOAL170(anteiso) | ATP + CoA + H+ + fa12 -> PPi + AMP + fa12coa | cytosol | 6.2.1.3 | - | -
FACOAL170(ISO) | ATP + CoA + H+ + fa11 -> PPi + AMP + fa11coa | cytosol | 6.2.1.3 | - | -
APSPTi | APS + trdrd -> AMP + Sulfite + trdox | cytosol | 1.8.4.10 | - | -
cysteine synthase (Thiosulfate) | H2S2O3 + O-Acetyl-L-serine + trdrd -> Acetate + Sulfite + L-Cysteine + trdox | cytosol | 4.2.99.8, 2.5.1.47, 2.5.1.49 | - | -
Chloride:hydrogen-peroxide oxidoreductase | H2O2 + 2 Cl- + 2 RH <-> 2 H2O + 2 RCl | cytosol | 1.11.1.10 | - | -
Acyl-CoA hydrolase | H2O + Acyl-CoA -> CoA + Carboxylic acid + H+ | cytosol | 3.1.2.18, 3.1.2.19, 3.1.2.20 | - | -
Aldehyde:NAD+ oxidoreductase | H2O + NAD + RCHO -> NADH + Carboxylic acid + 2 H+ | cytosol | 1.2.1.3 | - | -
Secondary_alcohol:NAD+ oxidoreductase | NADH + H+ + Ketone -> NAD + Secondary alcohol | cytosol | 1.1.1.1 | - | -
primary_alcohol:NADP+ oxidoreductase | NADPH + H+ + RCHO -> NADP + 1-Alcohol | cytosol | 1.1.1.2, 1.1.1.71 | - | -
Orthophosphoric-monoester phosphohydrolase (alkaline optimum) | H2O + Phosphate monoester -> Phosphate + Alcohol + H+ | cytosol | 3.1.3.1, 3.1.3.2 | - | -
L-Histidinal:NAD+ oxidoreductase | 2 NADH + H+ + L-Histidine -> H2O + 2 NAD + L-Histidinal | cytosol | 1.1.1.23 | - | -
2-Lysophosphatidylcholine acylhydrolase | 2 H2O + Lecithin -> 2 Carboxylic acid + 2 H+ + Glycerophosphocholine | cytosol | 3.1.1.5 | - | -
D-Amino-acid:oxygen oxidoreductase (deaminating) | H2O + O2 + H+ + D-Amino acid -> NH3 + H2O2 + 2-Oxo acid | cytosol | 1.4.3.3 | - | -
rxn05778 | NADH + NH3 + 2-Oxo acid -> H2O + NAD + alpha-Amino acid | cytosol | 1.4.1.1, 1.4.1.2, 1.4.1.3, 1.4.1.4, 1.4.1.5, 1.4.1.7, 1.4.1.8, 1.4.1.9, 1.4.1.10, 1.4.1.12, 1.4.1.15, 1.4.1.19, 1.4.1.20 | - | -
rxn07053 | H2O + O2 + H+ + alpha-Amino acid -> NH3 + H2O2 + 2-Oxo acid | cytosol | 1.4.3.1, 1.4.3.2, 1.4.3.3, 1.4.3.7, 1.4.3.11 | - | -
rxn05779 | NADPH + NH3 + 2-Oxo acid -> H2O + NADP + alpha-Amino acid | cytosol | 1.4.1.1, 1.4.1.2, 1.4.1.3, 1.4.1.4, 1.4.1.5, 1.4.1.7, 1.4.1.8, 1.4.1.9, 1.4.1.10, 1.4.1.12, 1.4.1.15, 1.4.1.19, 1.4.1.20 | - | -
(S)-2-Hydroxy-acid:oxygen 2-oxidoreductase | O2 + (S)-2-Hydroxyacid -> H2O2 + 2-Oxo acid | cytosol | 1.1.3.15 | - | -
triacylglycerol acylhydrolase | H2O + Triglyceride -> Carboxylic acid + H+ + 1,2-Diacyl-sn-glycerol | cytosol | 3.1.1.3, 3.1.1.34, 3.1.1.79 | - | -
1,2-Diacyl-sn-glycerol acylhydrolase | H2O + 1,2-Diacyl-sn-glycerol -> Carboxylic acid + H+ + 2-Glyceride | cytosol | 3.1.1.3 | - | -
acyl-[acyl-carrier-protein]:NAD+ oxidoreductase | NADH + H+ + trans-2,3-Dehydroacyl-[acyl-carrier protein] -> NAD + Acyl-[acyl-carrier protein] | cytosol | 1.3.1.9 | - | -
NADH:ubiquinone oxidoreductase | NADH + H+ + Q -> NAD + QH2 | cytosol | 1.6.5.3 | - | -
Polynucleotide 3'-phosphohydrolase | H2O + 3'-Phosphopolynucleotide -> Phosphate + H+ + Polynucleotide | cytosol | 3.1.3.32 | - | -
Protein glutamine amidohydrolase | H2O + Protein glutamine -> NH3 + Protein glutamate | cytosol | 3.5.1.44 | - | -